Path2Models BMID000000141619: Reactions with no subsystem (part 8 of 9)
Organism: Amycolicicoccus subflavus (strain DSM 45089 / DQS3-9A1)
1089 reactions and 746 genes.

- 3 H(+) + acetyl-CoA(4-) + 3-hydroxyadipyl-CoA ⇌ CoA + 2-[(1R,6S)-1,6-dihydroxycyclohexa-2,4-dien-1-yl]acetyl-coA + 2 H2O in the intracellular. MNXR55229_i, encoded by MetaCyc_GH9R_794_MONOMER or MetaCyc_GH9R_960_MONOMER or MetaCyc_GH9R_975_MONOMER or MetaCyc_GH9R_2522_MONOMER or MetaCyc_GH9R_2649_MONOMER or MetaCyc_GH9R_3006_MONOMER or MetaCyc_GH9R_3264_MONOMER or MetaCyc_GH9R_3327_MONOMER or MetaCyc_GH9R_3354_MONOMER or MetaCyc_GH9R_3464_MONOMER or MetaCyc_GH9R_3894_MONOMER or MetaCyc_GH9R_4108_MONOMER or MetaCyc_GH9R_4494_MONOMER.
- H(+) + CoA + N-acetylphosphinatothricinate(2-) ⇌ acetyl-CoA(4-) + phosphinothricin(1-) in the intracellular. acetyl-CoA:phosphinothricin N-acetyltransferase (EC 2.3.1.183), encoded by MetaCyc_GH9R_4556_MONOMER.
- H2O + 3-[(3aS,4S,5R,7aS)-5-hydroxy-7a-methyl-1-oxo-octahydro-1H-inden-4-yl]-3-oxopropanoyl-CoA ⇌ H(+) + 3-[(3aS,4S,5R,7aS)-5-hydroxy-7a-methyl-1-oxo-octahydro-1H-indene-4-carboxylate + acetyl-CoA(4-) in the intracellular. MNXR22346_i (EC 3.1.2.-), no gene assigned.
- H(+) + CoA + H2O + N-acetylglutaminylglutamine ⇌ acetyl-CoA(4-) + 2 L-glutamine zwitterion in the intracellular. MNXR63000_i, no gene assigned.
- 1-ammonio-1-deoxy-scyllo-inositol + 2-oxoglutaramate ⇌ L-glutamine zwitterion + 2D-2,3,5/4,6-pentahydroxycyclohexanone in the intracellular. MNXR36807_i (EC 2.6.1.50), no gene assigned.
- L-glutamate + N-acetylglutaminylglutamine amide ⇌ L-glutamine zwitterion + N-acetylglutaminylglutamine in the intracellular. MNXR63001_i, encoded by MetaCyc_GH9R_193_MONOMER or MetaCyc_GH9R_1844_MONOMER or MetaCyc_GH9R_3134_MONOMER.
- acetoacetate + succinyl-CoA ⇌ succinate(2-) + acetoacetyl-CoA in the intracellular. MNXR64155_i (EC 2.8.3.5), encoded by MetaCyc_GH9R_2799_MONOMER or MetaCyc_GH9R_2800_MONOMER.
- 3-oxo monocarboxylic acid + succinyl-CoA ⇌ 3-oxo-fatty acyl-CoA(4-) + succinate(2-) in the intracellular. MNXR61630_i (EC 2.8.3.5), encoded by MetaCyc_GH9R_2799_MONOMER.
- mycothione + 2 H2O ⇌ hydrogen peroxide + 2 mycothiol in the intracellular. MNXR24554_i, no gene assigned.
- intracellular S0 + holo-[acyl-carrier protein] ⇌ a perthiol + intracellular S0 in the intracellular. MNXR37479_i, no gene assigned.
- H(+) + HSO(3)(-) ⇌ HSO(3)(-) in the intracellular. MNXR23192_i, no gene assigned.
- citrate + a [citrate-lyase] (acetyl form) ⇌ a [citrate-lyase] (citryl form) + acetate in the intracellular. MNXR20229_i (EC 2.8.3.10), encoded by MetaCyc_GH9R_1384_MONOMER or MetaCyc_GH9R_4388_MONOMER.
- oxaloacetate + a [citrate-lyase] (acetyl form) ⇌ a [citrate-lyase] (citryl form) in the intracellular. MNXR20228_i (EC 4.1.3.34), encoded by MetaCyc_GH9R_1384_MONOMER or MetaCyc_GH9R_4388_MONOMER.
- H(+) + ascorbate + L-dehydroascorbate ⇌ 2 Ascorbate radical in the intracellular. MNXR57496_i (EC 1.11.1.11), no gene assigned.
- 2 H2O + 2 Ascorbate radical ⇌ 2 H(+) + 2 ascorbate + hydrogen peroxide in the intracellular. MNXR56782_i (EC 1.11.1.11), no gene assigned.
- H(+) + 2 ascorbate + hydrogen peroxide ⇌ ascorbate + 2 H2O + L-dehydroascorbate in the intracellular. MNXR22154_i (EC 1.11.1.11), no gene assigned.
- H(+) + H2O + L-dehydroascorbate ⇌ dehydroascorbate (bicyclic form) in the intracellular. MNXR22392_i, no gene assigned.
- 3 H(+) + cyclic-2,3-O-oxalyl-L-threonate ⇌ dehydroascorbate (bicyclic form) in the intracellular. MNXR22397_i, no gene assigned.
- H(+) + 2,3-diketogulonate ⇌ dehydroascorbate (bicyclic form) in the intracellular. MNXR22391_i, no gene assigned.
- 3 H(+) + L-threonate + oxalate(2-) ⇌ hydrogen peroxide + dehydroascorbate (bicyclic form) in the intracellular. MNXR22393_i, no gene assigned.
- hexadecanedioyl-CoA: C37H60N7O19P3S + sn-glycerol 3-phosphate(2-) ⇌ CoA + 1-C16:0-DCA-2-LPA: C19H35O9P in the intracellular. RXN-13805, encoded by MetaCyc_GH9R_4103_MONOMER.
- Ubiquinone-8 + sn-glycerol 3-phosphate(2-) ⇌ ubiquinol-8 + glycerone phosphate in the intracellular. MNXR55516_i (EC 1.1.5.3, 1.1.99.5), encoded by MetaCyc_GH9R_3210_MONOMER or MetaCyc_GH9R_3884_MONOMER.
- pyruvate + glycerone phosphate ⇌ glycerone + phosphoenolpyruvate in the intracellular. Phosphoenolpyruvate:glycerone phosphotransferase (EC 2.7.1.121), encoded by MetaCyc_GH9R_4418_MONOMER or MetaCyc_GH9R_4419_MONOMER.
- pyruvate + 3'-phospho-L-histidine ⇌ a [protein]-L-histidine + phosphoenolpyruvate in the intracellular. MNXR61613_i (EC 2.7.3.9), encoded by MetaCyc_GH9R_297_MONOMER or MetaCyc_GH9R_3486_MONOMER.
- sucrose + 3'-phospho-L-histidine ⇌ a [protein]-L-histidine + sugar phosphate in the intracellular. MNXR61610_i (EC 2.7.1.69), encoded by MetaCyc_GH9R_3488_MONOMER.
- H2O + a [protein]-L-histidine + D-fructofuranose 1-phosphate(2-) ⇌ keto-D-fructose + 3'-phospho-L-histidine in the intracellular. MNXR61950_i (EC 2.7.1.69), no gene assigned.
- H(+) + ADP + beta-D-fructofuranose 6-phosphate(2-) ⇌ keto-D-fructose + ATP in the intracellular. MNXR37417_i (EC 2.7.1.4), encoded by MetaCyc_GH9R_4005_MONOMER.
- 3'-phospho-L-histidine + alpha-lactose ⇌ lactose 6-phosphate + a [protein]-L-histidine in the intracellular. MNXR62005_i (EC 2.7.1.69), encoded by MetaCyc_GH9R_3488_MONOMER.
- H(+) + a protein N-phospho-L-histidine + ADP ⇌ ATP + a [protein]-L-histidine in the intracellular. MNXR19579_i (EC 2.7.13.3), encoded by MetaCyc_GH9R_3945_MONOMER.
- sn-glycerol 1-phosphate(2-) + a diacylglycerol prolipoprotein ⇌ a prolipoprotein + sn-glycerol 3-phosphate(2-) in the intracellular. MNXR63856_i, encoded by MetaCyc_GH9R_1483_MONOMER.
- H(+) + isobutyryl-CoA + FAD ⇌ H(+) + FADH2 + methylacrylyl-CoA in the intracellular. MNXR62024_i (EC 1.3.8.-), encoded by MetaCyc_GH9R_454_MONOMER.
- H2O + methylacrylyl-CoA ⇌ 3-hydroxy-2-methylpropanoyl-CoA(4-) in the intracellular. MNXR62029_i (EC 4.2.1.17), encoded by MetaCyc_GH9R_448_MONOMER or MetaCyc_GH9R_455_MONOMER or MetaCyc_GH9R_738_MONOMER or MetaCyc_GH9R_794_MONOMER or MetaCyc_GH9R_881_MONOMER or MetaCyc_GH9R_960_MONOMER or MetaCyc_GH9R_975_MONOMER or MetaCyc_GH9R_1007_MONOMER or MetaCyc_GH9R_2162_MONOMER or MetaCyc_GH9R_2231_MONOMER or MetaCyc_GH9R_2233_MONOMER or MetaCyc_GH9R_2408_MONOMER or MetaCyc_GH9R_2522_MONOMER or MetaCyc_GH9R_2635_MONOMER or MetaCyc_GH9R_2649_MONOMER or MetaCyc_GH9R_2680_MONOMER or MetaCyc_GH9R_2988_MONOMER or MetaCyc_GH9R_3006_MONOMER or MetaCyc_GH9R_3109_MONOMER or MetaCyc_GH9R_3264_MONOMER or MetaCyc_GH9R_3327_MONOMER or MetaCyc_GH9R_3354_MONOMER or MetaCyc_GH9R_3464_MONOMER or MetaCyc_GH9R_3465_MONOMER or MetaCyc_GH9R_3894_MONOMER or MetaCyc_GH9R_4041_MONOMER or MetaCyc_GH9R_4108_MONOMER or MetaCyc_GH9R_4359_MONOMER or MetaCyc_GH9R_4494_MONOMER.
- H(+) + CoA + 3-hydroxy-2-isobutyrate ⇌ 3-hydroxy-2-methylpropanoyl-CoA(4-) + H2O in the intracellular. 3-Hydroxy-2-methylpropanoyl-CoA hydrolase (EC 3.1.2.4), encoded by MetaCyc_GH9R_2522_MONOMER.
- H2O + formyl-L-methionyl peptide ⇌ H(+) + formate + methionyl peptide in the intracellular. Formyl-L-methionyl peptide amidohydrolase (EC 3.5.1.88), encoded by MetaCyc_GH9R_562_MONOMER.
- pyruvate + hydroxylamine ⇌ H2O + pyruvate oxime in the intracellular. MNXR22557_i, no gene assigned.
- (6S)-5,6,7,8-tetrahydrofolate + N-formylmethionyl-tRNA(fMet) ⇌ 10-formyltetrahydrofolate(2-) + L-methionyl-tRNA(fMet) in the intracellular. MNXR62026_i (EC 2.1.2.9), encoded by MetaCyc_GH9R_1903_MONOMER.
- 2 H2O + CTP(3-) ⇌ H(+) + 2 H(+) + CMP + 2 phosphate in the intracellular. MNXR9881_i (EC 3.6.1.5), no gene assigned.
- H2O + arsenite(1-) + an oxidized glutaredoxin ⇌ a reduced glutaredoxin + arsenate(2-) in the intracellular. MNXR24028_i (EC 1.20.4.1), encoded by MetaCyc_GH9R_2030_MONOMER or MetaCyc_GH9R_3547_MONOMER.
- a cis-2-enoyl-CoA + H2O ⇌ a (3R)-3-hydroxyacyl-CoA in the intracellular. MNXR22956_i (EC 4.2.1.17), encoded by MetaCyc_GH9R_448_MONOMER or MetaCyc_GH9R_455_MONOMER or MetaCyc_GH9R_738_MONOMER or MetaCyc_GH9R_794_MONOMER or MetaCyc_GH9R_881_MONOMER or MetaCyc_GH9R_960_MONOMER or MetaCyc_GH9R_975_MONOMER or MetaCyc_GH9R_1007_MONOMER or MetaCyc_GH9R_2162_MONOMER or MetaCyc_GH9R_2231_MONOMER or MetaCyc_GH9R_2233_MONOMER or MetaCyc_GH9R_2408_MONOMER or MetaCyc_GH9R_2522_MONOMER or MetaCyc_GH9R_2635_MONOMER or MetaCyc_GH9R_2649_MONOMER or MetaCyc_GH9R_2680_MONOMER or MetaCyc_GH9R_2988_MONOMER or MetaCyc_GH9R_3006_MONOMER or MetaCyc_GH9R_3109_MONOMER or MetaCyc_GH9R_3264_MONOMER or MetaCyc_GH9R_3327_MONOMER or MetaCyc_GH9R_3354_MONOMER or MetaCyc_GH9R_3464_MONOMER or MetaCyc_GH9R_3465_MONOMER or MetaCyc_GH9R_3894_MONOMER or MetaCyc_GH9R_4041_MONOMER or MetaCyc_GH9R_4108_MONOMER or MetaCyc_GH9R_4359_MONOMER or MetaCyc_GH9R_4494_MONOMER.
- 2 a biotinylated [BCCP monomer] ⇌ a biotinylated [BCCP dimer] in the intracellular. MNXR22800_i, no gene assigned.
- isocitrate(3-) ⇌ citrate in the intracellular. citrate hydroxymutase (EC 4.2.1.3), encoded by AS9A_1914 or AS9A_4500.
- (2S)-2-isopropylmalate(2-) ⇌ (2R,3S)-3-isopropylmalate(2-) in the intracellular. 3-isopropylmalate dehydratase (EC 4.2.1.33), encoded by AS9A_3185 or AS9A_3879 or AS9A_3184 or AS9A_3880 or MetaCyc_GH9R_3215_MONOMER or MetaCyc_GH9R_3216_MONOMER or MetaCyc_GH9R_3919_MONOMER or MetaCyc_GH9R_3920_MONOMER.
- CMP + H2O ⇌ cytidine + phosphate in the intracellular. RXN-14026, encoded by MetaCyc_GH9R_180_MONOMER or MetaCyc_GH9R_1265_MONOMER.
- single-stranded DNA ⇌ a short RNA Segment in the intracellular. MNXR63873_i (EC 2.7.7.-), encoded by MetaCyc_GH9R_1238_MONOMER.
- (6R)-5,10-methenyltetrahydrofolate + ADP + phosphate ⇌ (6S)-5-formyltetrahydrofolate(2-) + ATP in the intracellular. MNXR2316_i (EC 6.3.3.2), encoded by MetaCyc_GH9R_3594_MONOMER.
- H2O + 1D-myo-inositol 2-acetamido-2-deoxy-alpha-D-glucopyranoside 3-phosphate(2-) ⇌ 1D-myo-inositol 2-acetamido-2-deoxy-alpha-D-glucopyranoside + phosphate in the intracellular. MNXR21171_i (EC 3.1.3.25), no gene assigned.
- an insertion sequence element IS30 ⇌ an insertion sequence IS30 with integrated transposon in the intracellular. MNXR24206_i (EC 2.7.7.-), encoded by MetaCyc_GH9R_4731_MONOMER or MetaCyc_GH9R_2221_MONOMER or MetaCyc_GH9R_3580_MONOMER.
- a D-5-monosubstituted hydantoin ⇌ an L-5-monosubstituted hydantoin in the intracellular. D-5-monosubstituted-hydantoin racemase (EC 5.1.99.5), encoded by MetaCyc_GH9R_4226_MONOMER.
- L-5-benzyl-hydantoin ⇌ D-5-benzyl-hydantoin in the intracellular. MNXR63743_i, encoded by MetaCyc_GH9R_4226_MONOMER.
- DNA with G-A mismatch ⇌ DNA with removed adenine mismatch leaving an AP site in the intracellular. MNXR24146_i, encoded by MetaCyc_GH9R_355_MONOMER.
- glycolaldehyde + 2-amino-6-(hydroxymethyl)-7,8-dihydropteridin-4-ol ⇌ 7,8-dihydromonapterin in the intracellular. MNXR62226_i (EC 4.1.2.25), encoded by MetaCyc_GH9R_323_MONOMER.
- H2O + Asn-tRNA(Asn) ⇌ 2 H(+) + L-asparagine zwitterion + tRNA(Asn) in the intracellular. MNXR62606_i (EC 3.1.1.29), encoded by MetaCyc_GH9R_3524_MONOMER.
- a carotenoid β-end group ⇌ a carotenoid ψ-end group in the intracellular. MNXR9555_i (EC 5.5.1.19), encoded by MetaCyc_GH9R_1941_MONOMER.
- H2O + N-substituted aminoacyl-tRNA ⇌ an N-substituted amino acid + polynucleotide in the intracellular. MNXR61873_i (EC 3.1.1.29), encoded by MetaCyc_GH9R_3524_MONOMER.
- polynucleotide ⇌ tRNA containing 5,6-dihydrouridine in the intracellular. MNXR63853_i, encoded by MetaCyc_GH9R_769_MONOMER.
- H(+) + N-acetyl-D-glucosamine 6-phosphate + ADP ⇌ N-acetyl-beta-D-glucosamine + ATP in the intracellular. MNXR20567_i (EC 2.7.1.59), no gene assigned.
- a 3'-terminal unsaturated sugar + a 5'-phosphopolynucleotide ⇌ a DNA containing abasic site in the intracellular. MNXR20028_i (EC 4.2.99.18), encoded by MetaCyc_GH9R_275_MONOMER.
- (Z)-but-2-ene-1,2,3-tricarboxylate ⇌ trans-2-methylaconitate in the intracellular. MNXR23552_i, no gene assigned.
- a protein with oxidized disulfide bonds ⇌ a protein with reduced sulfide groups in the intracellular. MNXR20312_i, encoded by MetaCyc_GH9R_1100_MONOMER or MetaCyc_GH9R_4106_MONOMER.
- DNA combined with exogenous DNA to form a recombinational junction ⇌ resolution of recombinational junction formation of two intact strands in the intracellular. MNXR19655_i (EC 3.1.22.4), encoded by MetaCyc_GH9R_1846_MONOMER or MetaCyc_GH9R_1874_MONOMER.
- a cis-Δ3-decenoyl-[acp] ⇌ a trans-Δ2-decenoyl-[acp] in the intracellular. MNXR20037_i (EC 5.3.3.14), no gene assigned.
- peptidylproline (ω = 180) ⇌ peptidylproline (ω = 0) in the intracellular. MNXR49336_i (EC 5.2.1.8), encoded by MetaCyc_GH9R_27_MONOMER or MetaCyc_GH9R_872_MONOMER or MetaCyc_GH9R_1855_MONOMER or MetaCyc_GH9R_1856_MONOMER.
- H(+) + H2O + N-methylmyosmine ⇌ H(+) + pseudooxynicotine in the intracellular. MNXR62778_i, no gene assigned.
- 2 H2O + 2 a phenoxyl radical of a phenolic donor ⇌ a phenolic donor + hydrogen peroxide in the intracellular. MNXR20621_i (EC 1.11.1.7), encoded by MetaCyc_GH9R_3350_MONOMER or MetaCyc_GH9R_4045_MONOMER.
- H2O + phenoxy radical VI ⇌ 2 H(+) + phenoxy radical VII + hydrogen peroxide in the intracellular. MNXR21218_i (EC 1.11.2.-), encoded by MetaCyc_GH9R_4045_MONOMER.
- H2O + phenoxy radical VI ⇌ phenoxy radical VIII + hydrogen peroxide in the intracellular. MNXR21219_i (EC 1.11.2.-), encoded by MetaCyc_GH9R_4045_MONOMER.
- 10-formyltetrahydrofolate-4a-carbinolamine: C20H21N7O8 ⇌ q-10-formyldihydrofolate: C20H19N7O7 + H2O in the intracellular. RXN-13908, encoded by MetaCyc_GH9R_3415_MONOMER.
- AMP + RNase II substrate with no poly-A tail ⇌ RNase II poly-A substrate mRNA in the intracellular. MNXR24324_i (EC 3.1.13.1), encoded by MetaCyc_GH9R_520_MONOMER or MetaCyc_GH9R_1601_MONOMER or MetaCyc_GH9R_4020_MONOMER.
- cleaved repressor LexA ⇌ repressor LexA in the intracellular. MNXR19906_i (EC 3.4.21.88), encoded by MetaCyc_GH9R_1755_MONOMER.
- 3-trans,5-cis-tetradecadienoyl-CoA ⇌ 2-trans,5-cis-tetradecadienoyl-CoA in the intracellular. MNXR63919_i, no gene assigned.
- H2O + 2-trans,5-cis-tetradecadienoyl-CoA ⇌ 3-hydroxy-5-cis-tetradecenoyl-CoA in the intracellular. MNXR24269_i, encoded by MetaCyc_GH9R_448_MONOMER or MetaCyc_GH9R_455_MONOMER or MetaCyc_GH9R_738_MONOMER or MetaCyc_GH9R_794_MONOMER or MetaCyc_GH9R_881_MONOMER or MetaCyc_GH9R_960_MONOMER or MetaCyc_GH9R_975_MONOMER or MetaCyc_GH9R_1007_MONOMER or MetaCyc_GH9R_2162_MONOMER or MetaCyc_GH9R_2231_MONOMER or MetaCyc_GH9R_2233_MONOMER or MetaCyc_GH9R_2408_MONOMER or MetaCyc_GH9R_2522_MONOMER or MetaCyc_GH9R_2635_MONOMER or MetaCyc_GH9R_2649_MONOMER or MetaCyc_GH9R_2680_MONOMER or MetaCyc_GH9R_2988_MONOMER or MetaCyc_GH9R_3006_MONOMER or MetaCyc_GH9R_3109_MONOMER or MetaCyc_GH9R_3264_MONOMER or MetaCyc_GH9R_3327_MONOMER or MetaCyc_GH9R_3354_MONOMER or MetaCyc_GH9R_3464_MONOMER or MetaCyc_GH9R_3465_MONOMER or MetaCyc_GH9R_3894_MONOMER or MetaCyc_GH9R_4041_MONOMER or MetaCyc_GH9R_4108_MONOMER or MetaCyc_GH9R_4359_MONOMER or MetaCyc_GH9R_4494_MONOMER.
- H2O + mannan ⇌ mannotetraose in the intracellular. MNXR61726_i (EC 3.2.1.78), encoded by MetaCyc_GH9R_2473_MONOMER.
- H(+) + a 3-oxo-C87-trans-keto-mycolate-[pks13-c-ppb] ⇌ a C87-trans-keto-mycolate-[pks13-c-ppb] in the intracellular. MNXR24441_i (EC 1.-.-.-), no gene assigned.
- H(+) + a 3-oxo-C86-cis-keto-mycolate-[pks13-c-ppb] ⇌ a C86-cis-keto-mycolate-[pks13-c-ppb] in the intracellular. MNXR24440_i (EC 1.-.-.-), no gene assigned.
- H(+) + a 3-oxo-C86-trans-methoxy-mycolate-[pks13-c-ppb] ⇌ a C86-trans-methoxy-mycolate-[pks13-c-ppb] in the intracellular. MNXR24439_i (EC 1.-.-.-), no gene assigned.
- H(+) + a 3-oxo-C85-cis-methoxy-mycolate-[pks13-c-ppb] ⇌ a C85-cis-methoxy-mycolate-[pks13-c-ppb] in the intracellular. MNXR24438_i (EC 1.-.-.-), no gene assigned.
- H(+) + a 3-oxo-C78-α-mycolate-[pks13-c-ppb] ⇌ a C78-α-mycolate-[pks13-c-ppb] in the intracellular. MNXR24437_i (EC 1.-.-.-), no gene assigned.
- CDP-D-glucose(2-) ⇌ CDP-N-methyl-L-glucosamine in the intracellular. MNXR23827_i, no gene assigned.
- H(+) + CDP + dihydrostreptomycin 6-phosphate(1+) ⇌ CDP-N-methyl-L-glucosamine + O-(1->4)-alpha-L-dihydrostreptosylstreptidine 6-phosphate zwitterion in the intracellular. MNXR63753_i, no gene assigned.
- 2 H(+) + streptomycin 6-phosphate(1+) ⇌ dihydrostreptomycin 6-phosphate(1+) in the intracellular. MNXR23829_i, no gene assigned.
- 3-methyladenine + a DNA containing a purinic site ⇌ a DNA with alkylated adenine + H2O in the intracellular. MNXR24216_i (EC 3.2.2.20), encoded by MetaCyc_GH9R_3385_MONOMER.
- H2O + (9Z,12Z)-15,16-epoxyoctadeca-9,12-dienoate ⇌ (9Z,12Z)-15,16-dihydroxyoctadeca-9,12-dienoate in the intracellular. MNXR21943_i, encoded by MetaCyc_GH9R_2411_MONOMER.
- (12Z,15Z)-9,10-epoxyoctadeca-12,15-dienoate + H2O ⇌ (12Z,15Z)-9,10-dihydroxyoctadeca-12,15-dienoate in the intracellular. MNXR21944_i, encoded by MetaCyc_GH9R_2411_MONOMER.
- H2O + (9Z,15Z)-12,13-epoxy-octadeca-9,15-dienoate ⇌ (9Z,15Z)-12,13-dihydroxyoctadeca-9,15-dienoate in the intracellular. MNXR21945_i, encoded by MetaCyc_GH9R_2411_MONOMER.
- ATP + double-stranded DNA ⇌ a negatively supercoiled DNA + ADP + phosphate in the intracellular. MNXR61838_i (EC 5.99.1.3), encoded by MetaCyc_GH9R_5_MONOMER.
- a negatively supercoiled DNA ⇌ a relaxed DNA in the intracellular. MNXR20040_i (EC 5.99.1.2), encoded by MetaCyc_GH9R_6_MONOMER or MetaCyc_GH9R_296_MONOMER.
- (S)-4,5-dihydroxypentane-2,3-dione ⇌ (2R,4S)-2-methyl-2,4-dihydroxydihydrofuran-3-one in the intracellular. MNXR62124_i, no gene assigned.
- H2O + (2R,4S)-2-methyl-2,4-dihydroxydihydrofuran-3-one ⇌ (2R,4S)-2-methyltetrahydrofuran-2,3,3,4-tetrol in the intracellular. MNXR62125_i, no gene assigned.
- a tRNA pseudouridine38-40 ⇌ a tRNA uridine38-40 in the intracellular. MNXR48354_i (EC 5.4.99.12), encoded by MetaCyc_GH9R_1659_MONOMER.
- 2,6-dioxo-6-phenylhexa-3-enoate ⇌ 2,6-Dioxo-6-phenylhexa-3-enoate in the intracellular. MNXR62925_i, no gene assigned.
- H(+) + trans,octacis-decaprenylphospho-beta-D-erythro-pentofuranosid-2-ulose + FADH2 ⇌ H(+) + trans,octacis-decaprenylphospho-beta-D-ribofuranose + FAD in the intracellular. trans,octacis-decaprenylphospho-beta-D-ribofuranose:FAD 2-oxidoreductase (EC 1.1.98.3), encoded by MetaCyc_GH9R_121_MONOMER.
- (S)-4,5-dihydroxypentane-2,3-dione ⇌ (2S,4S)-2-methyl-2,4-dihydroxydihydrofuran-3-one in the intracellular. MNXR20792_i, no gene assigned.
- H2O + (2S,4S)-2-methyl-2,4-dihydroxydihydrofuran-3-one ⇌ (2S,4S)-2-methyl-2,3,3,4-tetrahydroxytetrahydrofuran in the intracellular. MNXR20794_i, no gene assigned.
- S-methyl-5-thio-D-ribulose 1-phosphate(2-) ⇌ 1-methylthio-xylulose 5-phosphate: C6H11O7PS in the intracellular. RXN-14006, no gene assigned.
- 2-Hydroxy-2,4-pentadienoate ⇌ (3Z)-2-oxopent-3-enoate in the intracellular. MNXR63002_i, no gene assigned.
- H(+) + 3-isopropenyl-6-oxoheptanoate ⇌ 7-hydroxy-4-isopropenyl-7-methyloxepan-2-one in the intracellular. MNXR24096_i (EC 1.14.13.105), no gene assigned.
- H(+) + L-xylulose 5-phosphate(2-) + ADP ⇌ L(or D)-ribulose + ATP in the intracellular. MNXR62122_i (EC 2.7.1.16), encoded by MetaCyc_GH9R_2266_MONOMER.
- a cis,cis-delta3,15-C34:2-[acp] ⇌ a trans-delta2-cis-delta15-C34:2-[acp] in the intracellular. MNXR24562_i, no gene assigned.
- actinorhodin intermediate ⇌ 2 Dihydrokalafungin in the intracellular. MNXR63995_i, no gene assigned.
- H(+) + ADP + L-ribulose 5-phosphate(2-) ⇌ ATP + L-ribulose in the intracellular. MNXR5448_i (EC 2.7.1.16), no gene assigned.
- L-ribulose ⇌ L-arabinopyranose in the intracellular. MNXR5440_i (EC 5.3.1.4), encoded by MetaCyc_GH9R_2264_MONOMER.
- cyclic- 3,4-O-oxalyl-L-threonate ⇌ cyclic-2,3-O-oxalyl-L-threonate in the intracellular. MNXR22400_i, no gene assigned.
- 2,3-diketogulonate ⇌ 2-carboxy-L-xylonolactone in the intracellular. MNXR22398_i, no gene assigned.
- H2O + 2-carboxy-L-xylonolactone ⇌ H(+) + 2-carboxy-L-threo-pentonate in the intracellular. MNXR22399_i, no gene assigned.
- beta-D-galactose ⇌ alpha-D-galactose in the intracellular. MNXR8754_i (EC 5.1.3.3, 5.1.3.-), encoded by MetaCyc_GH9R_2263_MONOMER.
- H(+) + alpha-D-galactose 1-phosphate(2-) + ADP ⇌ ATP + alpha-D-galactose in the intracellular. MNXR20373_i (EC 2.7.1.6), no gene assigned.
- octaketide ⇌ a (1'-hydroxy-3',5'-dioxo-2'-(3''-oxobutanoyl)cyclohexyl)-3,5-dioxohexanethioate-[PKS-acp] in the intracellular. MNXR63993_i (EC 2.3.1.-), no gene assigned.
- a cis-docos-3-enoyl-[acp] ⇌ a trans-docos-2-enoyl-[acp] in the intracellular. MNXR24489_i, no gene assigned.
- H2O + adenosylcobalamin 5'-phosphate ⇌ adenosylcobalamin + phosphate in the intracellular. MNXR9339_i (EC 3.1.3.73), no gene assigned.
- H2O + 3-trans,5-cis-tetradecadienoyl-CoA ⇌ H(+) + CoA + 3-trans,5-cis-tetradecadienoate in the intracellular. MNXR63918_i (EC 3.1.2.-), encoded by MetaCyc_GH9R_1843_MONOMER or MetaCyc_GH9R_3896_MONOMER.
- H2O + (24E)-3alpha,7alpha,12alpha-trihydroxy-5beta-cholest-24-en-26-oyl-CoA ⇌ (24R,25R)-3α,7α,12α,24-tetrahydroxy-5β-cholestanoyl CoA in the intracellular. MNXR58306_i (EC 4.2.1.107), encoded by MetaCyc_GH9R_935_MONOMER.
- ATP + cob(I)yrinate a,c-diamide ⇌ adenosylcob(III)yrinate a,c-diamide + triphosphate(4-) in the intracellular. MNXR62102_i (EC 2.5.1.17), encoded by MetaCyc_GH9R_1638_MONOMER or MetaCyc_GH9R_3283_MONOMER.
- (S)-methylmalonyl-CoA ⇌ (R)-methylmalonyl-CoA in the intracellular. MNXR62032_i (EC 5.1.99.1), encoded by MetaCyc_GH9R_3272_MONOMER.
- ADP + phosphate + 4-(2'-carboxyphenyl)-4-oxobutyryl-CoA ⇌ CoA + 2-succinatobenzoate + ATP in the intracellular. MNXR37688_i (EC 6.2.1.26), encoded by MetaCyc_GH9R_2226_MONOMER.
- H2O + salicyl-6-hydroxy-2-cyclohexene-on-oyl ⇌ H(+) + salicyl alcohol + 6-hydroxy-2-cyclohexen-one-carboxylate in the intracellular. MNXR22021_i (EC 3.1.1.1), encoded by MetaCyc_GH9R_24_MONOMER or MetaCyc_GH9R_906_MONOMER.
- H2O + benzyl-6-hydroxy-2-cyclohexene-on-oyl ⇌ H(+) + benzyl alcohol + 6-hydroxy-2-cyclohexen-one-carboxylate in the intracellular. MNXR22022_i (EC 3.1.1.1), encoded by MetaCyc_GH9R_24_MONOMER or MetaCyc_GH9R_906_MONOMER.
- H2O + 5-chloro-4-hydroxy-2-oxopentanoate ⇌ 5-chloro-5-deoxy-D-ribonate in the intracellular. MNXR21669_i (EC 4.2.1.-), encoded by MetaCyc_GH9R_57_MONOMER or MetaCyc_GH9R_3231_MONOMER.
- H(+) + 5-chloro-5-deoxy-D-ribonate ⇌ 5-chloro-5-deoxy-D-ribono-γ-lactone + H2O in the intracellular. MNXR21666_i, no gene assigned.
- CoA + an apo aryl-carrier protein + APO-ENTB ⇌ ENTB-CPLX + a holo aryl-carrier protein + adenosine 3',5'-bisphosphate in the intracellular. MNXR20334_i, encoded by MetaCyc_GH9R_1658_MONOMER.
- CoA + VC0771-MONOMER ⇌ CPLX-7944 + adenosine 3',5'-bisphosphate in the intracellular. MNXR21150_i, encoded by MetaCyc_GH9R_1658_MONOMER.
- a tRNA pseudouridine55 ⇌ a tRNA uridine55 in the intracellular. MNXR9190_i (EC 5.4.99.25), encoded by MetaCyc_GH9R_3860_MONOMER.
- cyclobutadipyrimidine ⇌ DNA-Adjacent-Pyrimidines in the intracellular. MNXR61929_i (EC 4.1.99.3), encoded by MetaCyc_GH9R_874_MONOMER.
- aldehydo-D-xylose ⇌ D-xylulose in the intracellular. MNXR32942_i (EC 5.3.1.5), no gene assigned.
- H(+) + D-xylulose 5-phosphate(2-) + ADP ⇌ ATP + D-xylulose in the intracellular. MNXR5372_i (EC 2.7.1.17), encoded by MetaCyc_GH9R_4440_MONOMER.
- H(+) + D-ribulose 5-phosphate(2-) + ADP ⇌ ATP + D-ribulose in the intracellular. MNXR4586_i (EC 2.7.1.16, 2.7.1.47), no gene assigned.
- GlcNAc-1,6-anhMurNAc-L-Ala-γ-D-Glu-DAP-D-Ala + H2O ⇌ N-acetyl-β-D-glucosamine(anhydrous)-N-acetylmuramate + L-alanyl-gamma-D-glutamyl-meso-diaminopimelate-D-alanine in the intracellular. MNXR24228_i (EC 3.5.1.28), encoded by MetaCyc_GH9R_1173_MONOMER or MetaCyc_GH9R_4616_MONOMER.
- H(+) + D-hexose 6-phosphate + ADP ⇌ D-hexose + ATP in the intracellular. ATP:D-hexose 6-phosphotransferase (EC 2.7.1.1), encoded by MetaCyc_GH9R_1322_MONOMER or MetaCyc_GH9R_3728_MONOMER.
- an AP(apurinic or apyrimidinic) site created by glycosylic bond cleavage ⇌ AP site removed from DNA in the intracellular. MNXR19648_i (EC 3.1.21.2), encoded by MetaCyc_GH9R_4571_MONOMER.
- ADP + single-stranded DNA + phosphate ⇌ a supercoiled duplex DNA + ATP in the intracellular. MNXR63871_i, encoded by MetaCyc_GH9R_4716_MONOMER or MetaCyc_GH9R_4743_MONOMER or MetaCyc_GH9R_2051_MONOMER or MetaCyc_GH9R_2511_MONOMER or MetaCyc_GH9R_3194_MONOMER or MetaCyc_GH9R_3621_MONOMER or MetaCyc_GH9R_3672_MONOMER or MetaCyc_GH9R_3784_MONOMER or MetaCyc_GH9R_3789_MONOMER or MetaCyc_GH9R_3790_MONOMER or MetaCyc_GH9R_4315_MONOMER or MetaCyc_GH9R_4566_MONOMER.
- starch + H2O ⇌ a large-branched glucan in the intracellular. MNXR22478_i (EC 3.2.1.1), encoded by MetaCyc_GH9R_1367_MONOMER or MetaCyc_GH9R_1705_MONOMER or MetaCyc_GH9R_3723_MONOMER.
- H(+) + butyrate + 1,2-dibutyrin ⇌ tributyrin + H2O in the intracellular. MNXR10776_i (EC 3.1.1.13, 3.1.1.2, 3.1.1.3), encoded by MetaCyc_GH9R_1124_MONOMER or MetaCyc_GH9R_3319_MONOMER or MetaCyc_GH9R_3329_MONOMER or MetaCyc_GH9R_3883_MONOMER or MetaCyc_GH9R_4536_MONOMER.
- H2O + an (S)-2-haloacid ⇌ (R)-2-hydroxyacid + halide in the intracellular. MNXR61477_i (EC 3.8.1.10, 3.8.1.2), encoded by MetaCyc_GH9R_3041_MONOMER.
- double-stranded DNA ⇌ a 5'-phosphooligonucleotide in the intracellular. MNXR63859_i (EC 3.1.11.5), encoded by MetaCyc_GH9R_2994_MONOMER or MetaCyc_GH9R_2995_MONOMER or MetaCyc_GH9R_2997_MONOMER.
- H(+) + a kanamycin-3-phosphate + ADP ⇌ kanamycins + ATP in the intracellular. MNXR20475_i (EC 2.7.1.95), encoded by MetaCyc_GH9R_268_MONOMER or MetaCyc_GH9R_1709_MONOMER or MetaCyc_GH9R_2996_MONOMER or MetaCyc_GH9R_3693_MONOMER.
- 1-pyrroline + H2O ⇌ 4-ammoniobutanal in the intracellular. R07408 (EC 1.4.3.10, 1.5.99.6, 2.6.1.82), no gene assigned.
- H2O + a protein-L-tyrosine phosphate ⇌ a [protein]-L-tyrosine + phosphate in the intracellular. MNXR20666_i (EC 3.1.3.48), encoded by MetaCyc_GH9R_2031_MONOMER.
- H(+) + serine zwitterion + phosphate ⇌ H(+) + O-phosphonatooxyserine(2-) + H2O in the intracellular. MNXR56429_i (EC 3.1.3.3), encoded by MetaCyc_GH9R_3674_MONOMER.
- H(+) + H2O + guanidine + (S)-1-pyrroline-5-carboxylate ⇌ H(+) + N(omega)-hydroxyarginine in the intracellular. MNXR9565_i (EC 1.14.11.34), no gene assigned.
- (R)-carnitine ⇌ (E)-4-(trimethylammonio)but-2-enoate + H2O in the intracellular. L-carnitine hydro-lyase [4-(trimethylammonio)but-2-enoate-forming] (EC 4.2.1.89), encoded by MetaCyc_GH9R_1977_MONOMER.
- H(+) + a purine diphosphate + adenosylcobinamide phosphate(1-) ⇌ a purine triphosphate + adenosylcobinamide in the intracellular. MNXR61609_i (EC 2.7.1.156), encoded by MetaCyc_GH9R_1294_MONOMER.
- H(+) + GMP(3-) + adenosylcobalamin 5'-phosphate ⇌ adenosylcobinamide-GDP + alpha-ribazole 5'-phosphate(2-) in the intracellular. MNXR11325_i (EC 2.7.8.26), encoded by MetaCyc_GH9R_1292_MONOMER.
- H2O + N-(6-aminohexanoyl)-6-aminohexanoic acid zwitterion ⇌ 2 6-aminohexanoic acid zwitterion in the intracellular. N-(6-aminohexanoyl)-6-aminohexanoate amidohydrolase (EC 3.5.1.46), encoded by MetaCyc_GH9R_2823_MONOMER.
- beta-lactam + H2O ⇌ a substituted β-amino acid in the intracellular. beta-Lactamhydrolase (EC 3.5.2.6), encoded by MetaCyc_GH9R_352_MONOMER or MetaCyc_GH9R_1244_MONOMER or MetaCyc_GH9R_2227_MONOMER or MetaCyc_GH9R_2468_MONOMER or MetaCyc_GH9R_2687_MONOMER or MetaCyc_GH9R_2811_MONOMER.
- glycine + L-tyrosine zwitterion + L-aspartate(1-) + L-lysinium(1+) + L-threonine zwitterion + L-isoleucine zwitterion + L-leucine zwitterion + L-valine zwitterion + L-argininium(1+) + L-asparagine zwitterion + glutamate(1-) + L-glutamine zwitterion + L-proline + L-histidine zwitterion + L-alanine zwitterion + L-serine + L-cysteine zwitterion + L-methionine zwitterion + L-phenylalanine + L-tryptophan zwitterion + AMP + GMP(3-) + CMP + UMP(2-) + dAMP + dGMP(2-) + dCMP(2-) + dTMP + glycogen + ATP → ADP + phosphate + biomass in the biomass. BIOMASS_REACTION, no gene assigned.
- H(+) + an oxidized factor F420 + 5,10-methylenetetrahydromethanopterin(3-) ⇌ a reduced cofactor F420 + 5,10-(methanylylidene)tetrahydromethanopterin(2-) in the intracellular. MNXR19297_i (EC 1.5.99.9), no gene assigned.
- 5-methyl-5,6,7,8-tetrahydromethanopterin + an oxidized factor F420 ⇌ a reduced cofactor F420 + 5,10-methylenetetrahydromethanopterin(3-) in the intracellular. MNXR20547_i (EC 1.5.99.11), encoded by MetaCyc_GH9R_3002_MONOMER or MetaCyc_GH9R_3055_MONOMER.
- 6-O-phosphono-D-glucono-1,5-lactone + a reduced cofactor F420 ⇌ beta-D-glucose 6-phosphate(2-) + an oxidized factor F420 in the intracellular. MNXR21362_i (EC 1.1.98.2), encoded by MetaCyc_GH9R_540_MONOMER.
- beta-D-glucose + long chain polyphosphate ⇌ beta-D-glucose 6-phosphate(2-) + long chain polyphosphate in the intracellular. MNXR19557_i (EC 2.7.1.63), encoded by MetaCyc_GH9R_1793_MONOMER.
- H2O + long chain polyphosphate ⇌ long chain polyphosphate + phosphate in the intracellular. MNXR20341_i (EC 3.6.1.11), encoded by MetaCyc_GH9R_467_MONOMER or MetaCyc_GH9R_1841_MONOMER.
- ATP + long chain polyphosphate ⇌ long chain polyphosphate + ADP in the intracellular. MNXR20651_i (EC 2.7.4.1), encoded by MetaCyc_GH9R_3212_MONOMER.
- H2O + a phosphoprotein ⇌ protein polypeptide chain + phosphate in the intracellular. Phosphoprotein phosphohydrolase (EC 3.1.3.16), encoded by MetaCyc_GH9R_2701_MONOMER.
- ATP + protein polypeptide chain ⇌ a phosphoprotein + ADP in the intracellular. ATP:protein phosphotransferase (EC 2.7.1.13, 2.7.11.1, 2.7.11.10, 2.7.11.11, 2.7.11.12, 2.7.11.13, 2.7.11.17, 2.7.11.21, 2.7.11.22, 2.7.11.24, 2.7.11.25, 2.7.11.30, 2.7.11.8, 2.7.11.9, 2.7.12.1, 2.7.12.2), encoded by MetaCyc_GH9R_1326_MONOMER or MetaCyc_GH9R_2124_MONOMER or MetaCyc_GH9R_33_MONOMER or MetaCyc_GH9R_34_MONOMER or MetaCyc_GH9R_543_MONOMER or MetaCyc_GH9R_1137_MONOMER or MetaCyc_GH9R_1256_MONOMER or MetaCyc_GH9R_1974_MONOMER or MetaCyc_GH9R_2215_MONOMER or MetaCyc_GH9R_3626_MONOMER or MetaCyc_GH9R_3758_MONOMER or MetaCyc_GH9R_4057_MONOMER or MetaCyc_GH9R_4513_MONOMER.
- polypeptide ⇌ 2 polypeptide in the intracellular. MNXR19827_i (EC 3.4.11.-, 3.4.11.2, 3.4.21.-), encoded by MetaCyc_GH9R_1091_MONOMER or MetaCyc_GH9R_1460_MONOMER or MetaCyc_GH9R_2968_MONOMER or MetaCyc_GH9R_4095_MONOMER.
- hydrogen peroxide + 2 Betanidin ⇌ betanidin quinone + 2 H2O + Betanidin in the intracellular. MNXR63593_i (EC 1.11.1.7), encoded by MetaCyc_GH9R_3350_MONOMER or MetaCyc_GH9R_4045_MONOMER.